One subsystem of Model Exported from COBRA Toolbox (segrelab/Prochlorococcus_Model), a genome-scale metabolic model of Prochlorococcus marinus subsp. pastoris str. CCMP1986: 5 reactions and 6 genes.

1. UDP-N-acetylmuramoyl-L-alanyl-D-glutamyl-meso-2,6-diaminoheptanedioate:D-alanyl-D-alanine ligase(ADP-forming)
   ATP + D-Alanyl-D-alanine + UDP-N-acetylmuramoyl-L-alanyl-D-gamma-glutamyl-meso-2_6-diaminopimelate => ADP + Orthophosphate + UDP-N-acetylmuramoyl-L-alanyl-D-glutamyl-6-carboxy-L-lysyl-D-alanyl-D-alanine  (cytoplasm)
   Genes: COBRAProtein240 and COBRAProtein161

2. UDP-N-acetylmuramoyl-L-alanyl-gamma-D-glutamyl-meso-2,6-diaminopimeloyl-D-alanyl-D-alanine:undecaprenyl-phosphate phospho-N-acetylmuramoyl-pentapeptide-transferase
   UDP-N-acetylmuramoyl-L-alanyl-D-glutamyl-6-carboxy-L-lysyl-D-alanyl-D-alanine + di-trans_poly-cis-Undecaprenyl phosphate => UMP + Undecaprenyl-diphospho-N-acetylmuramoyl-L-alanyl-D-glutamyl-meso-2_6-diaminopimeloyl-D-alanyl-D-alanine  (cytoplasm)
   Genes: COBRAProtein566

3. UDP-N-acetyl-D-glucosamine:undecaprenyl-diphospho-N-acetylmuramoyl-L-alanyl-gamma-D-glutamyl-meso-2,6-diaminopimeloyl-D-alanyl-D-alanine 4-beta-N-acetylglucosaminlytransferase
   UDP-N-acetyl-alpha-D-glucosamine + Undecaprenyl-diphospho-N-acetylmuramoyl-L-alanyl-D-glutamyl-meso-2_6-diaminopimeloyl-D-alanyl-D-alanine => UDP + Undecaprenyl-diphospho-N-acetylmuramoyl-(N-acetylglucosamine)-L-alanyl-D-glutamyl-meso-2_6-diaminopimeloyl-D-alanyl-D-alanine  (cytoplasm)
   Genes: COBRAProtein79

4. [poly-N-acetyl-D-glucosaminyl-(1->4)-(N-acetyl-D-muramoylpentapeptide)]-diphosphoundecaprenol:[N-acetyl-D-glucosaminyl-(1->4)-N-acetyl-D-muramoylpentapeptide]-diphosphoundecaprenol polysaccharidetransferase
   Undecaprenyl-diphospho-N-acetylmuramoyl-(N-acetylglucosamine)-L-alanyl-D-glutamyl-meso-2_6-diaminopimeloyl-D-alanyl-D-alanine => di-trans_poly-cis-Undecaprenyl diphosphate + Peptidoglycan  (cytoplasm)
   Genes: COBRAProtein11

5. undecaprenyl-diphosphate phosphohydrolase
   H2O + di-trans_poly-cis-Undecaprenyl diphosphate => Orthophosphate + di-trans_poly-cis-Undecaprenyl phosphate  (cytoplasm)
   Genes: COBRAProtein346

Genes: COBRAProtein11, COBRAProtein240, COBRAProtein161, COBRAProtein79, COBRAProtein346, COBRAProtein566

Subsystem: Peptidoglycan biosynthesis